Pyrimidine synthesis in Escherichia coli P0299917 2
Subsystem of AGORA2 Escherichia coli P0299917 2, a genome-scale metabolic model of Escherichia coli P0299917 2, version 2.01. It holds 23 reactions and 17 genes.

1. Carbamoyl-Phosphate Synthase (Glutamine-Hydrolysing), EC 6.3.5.5
   2 ATP + L-glutamine + H2O + Bicarbonate => 2 ADP + Carbamoyl phosphate + L-glutamate + 2 H+ + phosphate  (cytosol)
   Genes: 1116048.3.26_4.peg or 1116048.3.27_1.peg

2. aspartate carbamoyltransferase, EC 2.1.3.2
   L-aspartate + Carbamoyl phosphate => N-Carbamoyl-L-aspartate + H+ + phosphate  (cytosol)
   Genes: 1116048.3.4745_5.peg

3. Dihydroorotase, EC 3.5.2.3
   (S)-dihydroorotate + H2O <=> N-Carbamoyl-L-aspartate + H+  (cytosol)
   Genes: 1116048.3.1366_6.peg

4. CTP Synthase (Glutamine), EC 6.3.4.2
   ATP + L-glutamine + H2O + UTP => ADP + CTP + L-glutamate + 2 H+ + phosphate  (cytosol)
   Genes: 1116048.3.3109_19.peg

5. dihydoorotic acid dehydrogenase (quinone8), EC 1.3.5.2
   (S)-dihydroorotate + Ubiquinone-8 => Orotate + Ubiquinol-8  (cytosol)
   Genes: 1116048.3.1139_7.peg

6. Orotidine-5-phosphate pyrophosphate phosphoribosyltransferase, EC 2.4.2.10
   Orotate + 5-Phospho-alpha-D-ribose 1-diphosphate => Orotidine 5-phosphate + Diphosphate  (cytosol)
   Genes: 1116048.3.4048_13.peg

7. Orotidine-5-Phosphate Decarboxylase, EC 4.1.1.23
   H+ + Orotidine 5-phosphate => CO2 + UMP  (cytosol)
   Genes: 1116048.3.1574_14.peg

8. dihydroorotic acid (menaquinone-8), EC 1.3.5.2
   (S)-dihydroorotate + Menaquinone 8 => Menaquinol 8 + Orotate  (cytosol)
   Genes: 1116048.3.1139_7.peg

9. Uridine Kinase (ATP:Uridine), EC 2.7.1.213, 2.7.1.48
   ATP + Uridine => ADP + H+ + UMP  (cytosol)
   Genes: ECP02999172_RS12390

10. cytidine kinase (dCTP:Cytidine), EC 2.7.1.48
   Cytidine + dCTP => CMP + dCDP + H+  (cytosol)
   Genes: ECP02999172_RS12390

11. cytidine kinase (dUTP:Cytidine), EC 2.7.1.48
   Cytidine + dUTP => CMP + dUDP + H+  (cytosol)
   Genes: ECP02999172_RS12390

12. cytidine kinase (dATP:Cytidine), EC 2.7.1.48
   Cytidine + dATP => CMP + dADP + H+  (cytosol)
   Genes: ECP02999172_RS12390

13. cytidine kinase (dGTP:Cytidine), EC 2.7.1.48
   Cytidine + dGTP => CMP + dGDP + H+  (cytosol)
   Genes: ECP02999172_RS12390

14. cytidine kinase (dTTP:Cytidine), EC 2.7.1.48
   Cytidine + dTTP => CMP + dTDP + H+  (cytosol)
   Genes: ECP02999172_RS12390

15. uridine kinase (GTP:Uridine), EC 2.7.1.48
   GTP + Uridine => GDP + H+ + UMP  (cytosol)
   Genes: ECP02999172_RS12390

16. uridine kinase (ITP:Uridine), EC 2.7.1.48
   ITP(3-) + Uridine => H+ + IDP(3-) + UMP  (cytosol)
   Genes: ECP02999172_RS12390

17. uridine kinase (UTP:Uridine), EC 2.7.1.48
   Uridine + UTP => H+ + UDP + UMP  (cytosol)
   Genes: ECP02999172_RS12390

18. uridine kinase (dCTP:Uridine), EC 2.7.1.48
   dCTP + Uridine => dCDP + H+ + UMP  (cytosol)
   Genes: ECP02999172_RS12390

19. uridine kinase (dUTP:Uridine), EC 2.7.1.48
   dUTP + Uridine => dUDP + H+ + UMP  (cytosol)
   Genes: ECP02999172_RS12390

20. uridine kinase (dATP:Uridine), EC 2.7.1.48
   dATP + Uridine => dADP + H+ + UMP  (cytosol)
   Genes: ECP02999172_RS12390

21. uridine kinase (dGTP:Uridine), EC 2.7.1.48
   dGTP + Uridine => dGDP + H+ + UMP  (cytosol)
   Genes: ECP02999172_RS12390

22. uridine kinase (dTTP:Uridine), EC 2.7.1.48
   dTTP + Uridine => dTDP + H+ + UMP  (cytosol)
   Genes: ECP02999172_RS12390

23. yUMP synthetase, EC 4.2.1.70
   alpha-D-Ribose 5-phosphate + uracil <=> H2O + Pseudouridine 5-phosphate  (cytosol)
   Genes: (ECP02999172_RS13615 and ECP02999172_RS18140) or (ECP02999172_RS14960 and ECP02999172_RS07955 and ECP02999172_RS12980 and ECP02999172_RS00270 and ECP02999172_RS07125 and ECP02999172_RS07380)

Genes: 1116048.3.4745_5.peg, 1116048.3.26_4.peg, 1116048.3.27_1.peg, 1116048.3.3109_19.peg, 1116048.3.1139_7.peg, 1116048.3.1366_6.peg, 1116048.3.1574_14.peg, 1116048.3.4048_13.peg, ECP02999172_RS12390, ECP02999172_RS13615, ECP02999172_RS18140, ECP02999172_RS14960, ECP02999172_RS07955, ECP02999172_RS12980, ECP02999172_RS00270, ECP02999172_RS07125, ECP02999172_RS07380